One subsystem of MGYG000320354.gff (ParkinsonLab/ChickenGIT_modeling), a genome-scale metabolic model of an organism or community that the file does not name: 12 reactions and 5 genes.
The model file names no subsystems; reactions are grouped by the subsystem or pathway that their identifiers have in BiGG, VMH, KEGG or MetaCyc, so a group may be only a fragment of its pathway.

- ADP + H+ + Phosphoenolpyruvate -> ATP + Pyruvate in the cytosol. ATP:pyruvate 2-O-phosphotransferase (EC 2.7.1.40), encoded by MGYG000320354_13_5664_4279.
- Phosphate + Acetyl-CoA <-> CoA + Acetylphosphate in the cytosol. acetyl-CoA:phosphate acetyltransferase (EC 2.3.1.8), encoded by MGYG000320354_14_32248_33219.
- H+ + Phosphoenolpyruvate + GDP -> Pyruvate + GTP in the cytosol. GTP:pyruvate 2-O-phosphotransferase (EC 2.7.1.40), encoded by MGYG000320354_13_5664_4279.
- H+ + Phosphoenolpyruvate + CDP -> Pyruvate + CTP in the cytosol. CTP:pyruvate 2-O-phosphotransferase (EC 2.7.1.40), encoded by MGYG000320354_13_5664_4279.
- H+ + Phosphoenolpyruvate + UDP -> Pyruvate + UTP in the cytosol. UTP:pyruvate 2-O-phosphotransferase (EC 2.7.1.40), encoded by MGYG000320354_13_5664_4279.
- H+ + Phosphoenolpyruvate + IDP -> Pyruvate + ITP in the cytosol. ITP:pyruvate 2-O-phosphotransferase (EC 2.7.1.40), encoded by MGYG000320354_13_5664_4279.
- Phosphate + NAD + Glyceraldehyde3-phosphate <-> H+ + NADH + 1,3-Bisphospho-D-glycerate in the cytosol. D-Glyceraldehyde-3-phosphate:NAD+ oxidoreductase(phosphorylating) (EC 1.2.1.12), encoded by MGYG000320354_1_75673_74669.
- ATP + 3-Phosphoglycerate <-> ADP + 1,3-Bisphospho-D-glycerate in the cytosol. ATP:3-phospho-D-glycerate 1-phosphotransferase (EC 2.7.2.3), encoded by MGYG000320354_4_29949_28810.
- H+ + Phosphoenolpyruvate + dADP -> Pyruvate + dATP in the cytosol. dATP:pyruvate 2-O-phosphotransferase (EC 2.7.1.40), encoded by MGYG000320354_13_5664_4279.
- 2-Phospho-D-glycerate <-> 3-Phosphoglycerate in the cytosol. 2-Phospho-D-glycerate 2,3-phosphomutase (EC 5.4.2.12), encoded by MGYG000320354_14_2276_804.
- H+ + Phosphoenolpyruvate + dGDP -> Pyruvate + dGTP in the cytosol. dGTP:pyruvate 2-O-phosphotransferase (EC 2.7.1.40), encoded by MGYG000320354_13_5664_4279.
- H+ + Phosphoenolpyruvate + NDP -> Pyruvate + NTP in the cytosol. NTP:pyruvate O2-phosphotransferase (EC 2.7.1.40), encoded by MGYG000320354_13_5664_4279.

Genes: MGYG000320354_13_5664_4279, MGYG000320354_14_32248_33219, MGYG000320354_1_75673_74669, MGYG000320354_4_29949_28810, MGYG000320354_14_2276_804

Subsystem: heterolactic fermentation